One subsystem of Clostridium_sp__JCC_SEED_model (LuisSoares/MMinte), a genome-scale metabolic model of Clostridium saudiense: 14 reactions and 17 genes.
The model file names no subsystems; reactions are grouped by the subsystem or pathway that their identifiers have in BiGG, VMH, KEGG or MetaCyc, so a group may be only a fragment of its pathway.

1. UDPglucose 4-epimerase, EC 5.1.3.2
   UDP-glucose ⇌ UDP-galactose  (cytosol_0)
   Genes: fig|1414720.3.peg.3257

2. UTP alpha D galactose 1 phosphate uridylyltransferase, EC 2.7.7.10
   UTP + D-Galactose 1-phosphate ⇌ PPi + UDP-galactose  (cytosol_0)
   Genes: fig|1414720.3.peg.450

3. D-Galactose 6-phosphate ketol-isomerase, EC 5.3.1.26
   6-Phospho-D-galactose ⇌ D-Tagatose 6-phosphate  (cytosol_0)
   Genes: fig|1414720.3.peg.2161

4. UTP:D-Tagatose 6-phosphate 1-phosphotransferase, EC 2.7.1.11
   UTP + D-Tagatose 6-phosphate ⇌ UDP + H+ + D-Tagatose 1,6-biphosphate  (cytosol_0)
   Genes: fig|1414720.3.peg.2705

5. CTP:D-Tagatose 6-phosphate 1-phosphotransferase, EC 2.7.1.11
   CTP + D-Tagatose 6-phosphate ⇌ H+ + CDP + D-Tagatose 1,6-biphosphate  (cytosol_0)
   Genes: fig|1414720.3.peg.2705

6. ATP:D-tagatose-6-phosphate 1-phosphotransferase, EC 2.7.1.11, 2.7.1.144, 2.7.1.56
   ATP + D-Tagatose 6-phosphate ⇌ ADP + H+ + D-Tagatose 1,6-biphosphate  (cytosol_0)
   Genes: (unknown gene and fig|1414720.3.peg.1636) or (fig|1414720.3.peg.1567 or fig|1414720.3.peg.55) or fig|1414720.3.peg.2705 or fig|1414720.3.peg.449

7. ITP:D-Tagatose 6-phosphate 1-phosphotransferase, EC 2.7.1.11
   ITP + D-Tagatose 6-phosphate ⇌ H+ + IDP + D-Tagatose 1,6-biphosphate  (cytosol_0)
   Genes: fig|1414720.3.peg.2705

8. a-galactosidase (stachyose), EC 3.2.1.22
   H2O + Stachyose → Galactose + Melitose  (cytosol_0)
   Genes: fig|1414720.3.peg.702 or fig|1414720.3.peg.1609 or fig|1414720.3.peg.1849 or fig|1414720.3.peg.1626 or fig|1414720.3.peg.456

9. melibiose galactohydrolase, EC 3.2.1.22
   H2O + Melibiose ⇌ D-Glucose + Galactose  (cytosol_0)
   Genes: fig|1414720.3.peg.702 or fig|1414720.3.peg.1609 or fig|1414720.3.peg.1849 or fig|1414720.3.peg.1626 or fig|1414720.3.peg.456

10. ATP:D-galactose 1-phosphotransferase, EC 2.7.1.6
   ATP + Galactose ⇌ ADP + H+ + D-Galactose 1-phosphate  (cytosol_0)
   Genes: fig|1414720.3.peg.449

11. Raffinose galactohydrolase, EC 3.2.1.22
   H2O + Melitose → Sucrose + Galactose  (cytosol_0)
   Genes: fig|1414720.3.peg.702 or fig|1414720.3.peg.1609 or fig|1414720.3.peg.1849 or fig|1414720.3.peg.1626 or fig|1414720.3.peg.456

12. Raffinose fructohydrolase, EC 3.2.1.26
   H2O + Melitose → D-Fructose + Melibiose  (cytosol_0)
   Genes: fig|1414720.3.peg.3215 or fig|1414720.3.peg.899 or fig|1414720.3.peg.831

13. 2 dehydro 3 deoxy D galactonate 6 phosphate D glyceraldehyde 3 phosphate lyase pyruvate forming, EC 4.1.2.21, 4.1.2.55
   2-Dehydro-3-deoxy-D-galactonate 6-phosphate ⇌ Pyruvate + Glyceraldehyde3-phosphate  (cytosol_0)
   Genes: fig|1414720.3.peg.974

14. rxn03838, EC 3.2.1.22
   H2O + Manninotriose → Galactose + Melibiose  (cytosol_0)
   Genes: fig|1414720.3.peg.702 or fig|1414720.3.peg.1609 or fig|1414720.3.peg.1849 or fig|1414720.3.peg.1626 or fig|1414720.3.peg.456

Subsystem: Galactose metabolism